Cardiolipin Biosynthesis CL(20:3(11Z,14Z,17Z)/20:5(5Z,8Z,11Z,14Z,17Z)/22:5(4Z,7Z,10Z,13Z,16Z)/16:0) (SMP0337747)

Organism: Mus musculus
Category: Metabolite Pathway / Metabolic

Summary:
Cardiolipin (CL) is an important component of the inner mitochondrial membrane where it constitutes about 20% of the total lipid composition. It is essential for the optimal function of numerous enzymes that are involved in mitochondrial energy metabolism (Wikipedia). Cardiolipin biosynthesis occurs mainly in the mitochondria, but there also exists an alternative synthesis route for CDP-diacylglycerol that takes place in the endoplasmic reticulum. This second route may supplement this pathway. All membrane-localized enzymes are coloured dark green in the image. First, dihydroxyacetone phosphate (or glycerone phosphate) from glycolysis is used by the cytosolic enzyme glycerol-3-phosphate dehydrogenase [NAD(+)] to synthesize sn-glycerol 3-phosphate. Second, the mitochondrial outer membrane enzyme glycerol-3-phosphate acyltransferase esterifies an acyl-group to the sn-1 position of sn-glycerol 3-phosphate to form 1-acyl-sn-glycerol 3-phosphate (lysophosphatidic acid or LPA). Third, the enzyme 1-acyl-sn-glycerol-3-phosphate acyltransferase converts LPA into phosphatidic acid (PA or 1,2-diacyl-sn-glycerol 3-phosphate) by esterifying an acyl-group to the sn-2 position of the glycerol backbone. PA is then transferred to the inner mitochondrial membrane to continue cardiolipin synthesis. Fourth, magnesium-dependent phosphatidate cytidylyltransferase catalyzes the conversion of PA into CDP-diacylglycerol. Fifth, CDP-diacylglycerol--glycerol-3-phosphate 3-phosphatidyltransferase synthesizes phosphatidylglycerophosphate (PGP). Sixth, phosphatidylglycerophosphatase and protein-tyrosine phosphatase dephosphorylates PGP to form phosphatidylglycerol (PG). Last, cardiolipin synthase catalyzes the synthesis of cardiolipin by transferring a phosphatidyl group from a second CDP-diacylglycerol to PG. It requires a divalent metal cation cofactor.

References:
PMID 3027100, PMID 3755721, PMID 3015943, PMID 1721057, PMID 16682971, PMID 16141072